Vitamin B6 metabolism in Escherichia coli P0299917 1
Subsystem of AGORA2 Escherichia coli P0299917 1, a genome-scale metabolic model of Escherichia coli P0299917 1, version 2.01. It holds 13 reactions and 13 genes.

- D-Erythrose 4-phosphate + H2O + NAD+ <=> 4-Phospho-D-erythronate + 2 H+ + NADH in the cytosol. Erythrose 4-phosphate dehydrogenase (EC 1.2.1.72), encoded by 1116047.3.1828.peg. MetaNetX MNXR1822.
- 4-Phospho-D-erythronate + NAD+ <=> H+ + NADH + 2-Oxo-3-hydroxy-4-phosphobutanoate in the cytosol. Erythronate 4-phosphate (4per) dehydrogenase (EC 1.1.1.290), encoded by 1116047.3.1301_4.peg or 1116047.3.2982_3.peg. MetaNetX MNXR4160.
- L-glutamate + 2-Oxo-3-hydroxy-4-phosphobutanoate <=> 2-Oxoglutarate + O-Phospho-4-hydroxy-L-threonine in the cytosol. O-Phospho-4-hydroxy-L-threonine:2-oxoglutarate aminotransferase (EC 2.6.1.52), encoded by 1116047.3.1172.peg. MetaNetX MNXR32039.
- H2O + O-Phospho-4-hydroxy-L-threonine => 4-Hydroxy-L-threonine + phosphate in the cytosol. 4-Hydroxy-L-threonine synthase (EC 4.2.3.1), encoded by ECP02999171_RS00810. MetaNetX MNXR239.
- NAD+ + O-Phospho-4-hydroxy-L-threonine <=> 2-Amino-3-oxo-4-phosphonooxybutyrate + H+ + NADH in the cytosol. NAD-dependent threonine 4-phosphate dehydrogenase (EC 1.1.1.262), encoded by 1116047.3.207_6.peg. MetaNetX MNXR85368.
- 2-Amino-3-oxo-4-phosphonooxybutyrate + H+ => 3-Amino-2-oxopropyl phosphate + CO2 in the cytosol. 4-hydroxythreonine-4-phosphate dehydrogenase (EC 1.1.1.262), no gene assigned. MetaNetX MNXR85587.
- 3-Amino-2-oxopropyl phosphate + 1-deoxy-D-xylulose 5-phosphate => 2 H2O + H+ + Pyridoxine 5-phosphate + phosphate in the cytosol. pyridoxine 5-phosphate synthase (EC 2.6.99.2), encoded by 1116047.3.3268.peg. MetaNetX MNXR8716.
- O2 + Pyridoxine 5-phosphate => Hydrogen peroxide + Pyridoxal 5-phosphate in the cytosol. Pyridoxine 5-Phosphate Oxidase (EC 1.4.3.5), encoded by 1116047.3.2188.peg. MetaNetX MNXR4138.
- NAD+ + Pyridoxine 5-phosphate => H+ + NADH + Pyridoxal 5-phosphate in the cytosol. pyridoxine 5-phosphate oxidase (anaerboic (EC 1.4.3.5), no gene assigned.
- ATP + Pyridoxamine => ADP + H+ + Pyridoxamine 5-phosphate in the cytosol. Pyridoxamine Kinase (EC 2.7.1.35), encoded by ECP02999171_RS15670 or ECP02999171_RS11015. Rhea 25107; KEGG R02493; MetaNetX MNXR103357.
- H2O + O2 + Pyridoxamine 5-phosphate => Hydrogen peroxide + Ammonium + Pyridoxal 5-phosphate in the cytosol. Pyridoxamine 5-Phosphate Oxidase (EC 1.4.3.5), encoded by ECP02999171_RS11025. MetaNetX MNXR84084.
- ATP + Pyridoxal => ADP + H+ + Pyridoxal 5-phosphate in the cytosol. Pyridoxal Kinase (EC 2.7.1.35), encoded by 1116047.3.2186_11.peg or 1116047.3.3115_11.peg. Rhea 10227; KEGG R00174; MetaNetX MNXR103361.
- ATP + Pyridoxine => ADP + H+ + Pyridoxine 5-phosphate in the cytosol. Pyridoxine Kinase (EC 2.7.1.35), encoded by ECP02999171_RS11015 or ECP02999171_RS15670. Rhea 25111; KEGG R01909; MetaNetX MNXR103362.